L-arginine degradation VI (arginase 2 pathway) in an organism or community that the file does not name
Subsystem of C_beijerinckii_791 (DriesClose/Validation-PaRMMoSaHN), a genome-scale metabolic model of an organism or community that the file does not name. It holds 8 reactions and 3 genes.

- 2-Oxoglutarate + Ornithine <-> L-Glutamate + L-Glutamate5-semialdehyde in the cytosol. L-Ornithine:2-oxo-acid aminotransferase (EC 2.6.1.13), encoded by HFBJIN_22345 or HFBJIN_25260.
- L-Glutamate5-semialdehyde -> H2O + H+ + 1-Pyrroline-5-carboxylate in the cytosol. L-glutamate 5-semialdehyde dehydratase (spontaneous), no gene assigned.
- 2 H+ + NADH + 1-Pyrroline-5-carboxylate -> NAD + L-Proline in the cytosol. L-Proline:NAD+ 5-oxidoreductase (EC 1.5.1.2), encoded by HFBJIN_26300.
- L-Proline + Ubiquinone-8 -> H+ + 1-Pyrroline-5-carboxylate + Ubiquinol-8 in the cytosol. proline oxidase (EC 1.5.1.2), encoded by HFBJIN_26300.
- 2 H+ + NADPH + 1-Pyrroline-5-carboxylate -> NADP + L-Proline in the cytosol. L-Proline:NADP+ 5-oxidoreductase (EC 1.5.1.2), encoded by HFBJIN_26300.
- 2-Oxoglutarate + Ornithine -> H2O + H+ + L-Glutamate + 3,4-Dihydro-2H-Pyrrole-2-carboxylate in the cytosol. L-ornithine:2-oxoglutarate aminotransferase (EC 2.6.1.13), encoded by HFBJIN_22345 or HFBJIN_25260.
- NAD + trans-4-Hydroxy-L-proline -> 2 H+ + NADH + 3-Hydroxy-L-1-pyrroline-5-carboxylate in the cytosol. trans-4-Hydroxy-L-proline:NAD+ 5-oxidoreductase (EC 1.5.1.2), encoded by HFBJIN_26300.
- NADP + trans-4-Hydroxy-L-proline -> 2 H+ + NADPH + 3-Hydroxy-L-1-pyrroline-5-carboxylate in the cytosol. trans-4-Hydroxy-L-proline:NADP+ 5-oxidoreductase (EC 1.5.1.2), encoded by HFBJIN_26300.